# Pinene, camphor and geraniol degradation - Saccharolobus solfataricus SARC-C
KEGG pathway ssof00907
Organism: Saccharolobus solfataricus SARC-C (Prokaryotes > Archaea > Thermoproteota > Saccharolobus)
Derived from the reference map by orthology, which does not show that the pathway is active here.
Class: Metabolism > Metabolism of terpenoids and polyketides

Reactions:
7-Methyl-3-oxo-6-octenoyl-CoA => 5-Methylhex-4-enoyl-CoA. 7-Methyl-3-oxo-6-octenoyl-CoA + CoA <=> 5-Methylhex-4-enoyl-CoA + Acetyl-CoA (R08091, EC 2.3.1.16). Catalysed by acetyl-CoA acyltransferase: SULC_0299.
(2E)-5-Methylhexa-2,4-dienoyl-CoA => 3-Hydroxy-5-methylhex-4-enoyl-CoA. (2E)-5-Methylhexa-2,4-dienoyl-CoA + H2O <=> 3-Hydroxy-5-methylhex-4-enoyl-CoA (R08093, EC 4.2.1.17). Catalysed by enoyl-CoA hydratase: SULC_0428.
5-Methyl-3-oxo-4-hexenoyl-CoA => 3-Methylcrotonyl-CoA. 5-Methyl-3-oxo-4-hexenoyl-CoA + CoA <=> 3-Methylcrotonyl-CoA + Acetyl-CoA (R08095, EC 2.3.1.16). Catalysed by acetyl-CoA acyltransferase: SULC_0299.
cis-2-Methyl-5-isopropylhexa-2,5-dienoyl-CoA => 3-Hydroxy-2,6-dimethyl-5-methylene-heptanoyl-CoA. cis-2-Methyl-5-isopropylhexa-2,5-dienoyl-CoA + H2O <=> 3-Hydroxy-2,6-dimethyl-5-methylene-heptanoyl-CoA (R06411, EC 4.2.1.17). Catalysed by enoyl-CoA hydratase: SULC_0428.
trans-2-Methyl-5-isopropylhexa-2,5-dienoyl-CoA => 3-Hydroxy-2,6-dimethyl-5-methylene-heptanoyl-CoA. trans-2-Methyl-5-isopropylhexa-2,5-dienoyl-CoA + H2O <=> 3-Hydroxy-2,6-dimethyl-5-methylene-heptanoyl-CoA (R06412, EC 4.2.1.17). Catalysed by enoyl-CoA hydratase: SULC_0428.

Other genes on the map:
SULC_0499: thiolase family protein [K00626; EC 2.3.1.9]
SULC_1634: thiolase family protein [K00626; EC 2.3.1.9]
